Metabolism of other amino acids in Homo sapiens
Subsystem of blankName (saracardoso/Metabolic_Models), a genome-scale metabolic model of Homo sapiens. It holds 12 reactions and 9 genes.

1. MAR07128, EC 2.7.7.4
   ATP + H+ + selenate → adenylylselenate + PPi  (cytosol)
   Genes: PAPSS1 or PAPSS2
   KEGG R04929; MetaNetX MNXR104310, MNXR109227

2. MAR07129, EC 2.7.1.25
   adenylylselenate + ATP → 3-phosphoadenylylselenate + ADP + H+  (cytosol)
   Genes: PAPSS1 or PAPSS2
   KEGG R04928; MetaNetX MNXR109226, MNXR95491

3. MAR07130
   3-phosphoadenylylselenate + NADPH → H+ + NADP+ + PAP + selenite  (cytosol)
   KEGG R04940; MetaNetX MNXR109237

4. MAR07131, EC 1.8.1.9
   4 H+ + 3 NADPH + selenite ⇌ 3 H2O + 3 NADP+ + selenide  (cytosol)
   Genes: TXNRD2 or TXNRD3 or TXNRD1
   KEGG R03596; MetaNetX MNXR108282

5. MAR07133, EC 4.4.1.16
   alanine + H+ + pyridoxal-phosphate + selenide ⇌ pyridoxine-phosphate + selenocysteine  (cytosol)
   Genes: SCLY
   KEGG R03599; MetaNetX MNXR104312, MNXR108284

6. MAR07140, EC 2.1.1.9
   H+ + SAH + se-methyl-L-selenocysteine ⇌ SAM + selenocysteine  (cytosol)
   KEGG R04931; MetaNetX MNXR109228

7. MAR07137, EC 4.4.1.1
   H2O + selenomethionine ⇌ 2-oxobutyrate + H+ + methaneselenol + NH3  (cytosol)
   Genes: CTH
   KEGG R04770; MetaNetX MNXR109104

8. MAR07141, EC 4.4.1.16
   H2O + se-methyl-L-selenocysteine → H+ + methaneselenol + NH3 + pyruvate  (cytosol)
   Genes: SCLY
   KEGG R09366; MetaNetX MNXR112795

9. MAR07647, EC 1.4.3.3
   D-alanine + H2O + O2 → H+ + H2O2 + NH3 + pyruvate  (peroxisome)
   Genes: DAO
   KEGG R05861; MetaNetX MNXR97134 Closed in the default model.

10. MAR08689, EC 1.4.3.3
   D-arginine + H2O + O2 → 5-guanidino-2-oxopentanoate + H+ + H2O2 + NH3  (peroxisome)
   Genes: DAO
   KEGG R02923; MetaNetX MNXR97151

11. MAR08690, EC 1.4.3.3
   D-ornithine + H2O + O2 → 5-amino-2-oxopentanoic acid + H+ + H2O2 + NH3  (peroxisome)
   Genes: DAO
   KEGG R02457; MetaNetX MNXR97763

12. MAR13083
   H+ + hypotaurine + NADH + O2 → H2O + NAD+ + taurine  (cytosol)
   Genes: FMO1
   Evidence: PMID 32156684